BOFsensitivity_Yl (jdtibochab/sensitivityAnalysis): Starch and sucrose metabolism
Organism: Yarrowia lipolytica CLIB122
10 reactions and 21 genes.

1. 1,3-beta-glucan synthase
   UDPglucose [cytosol] → 1 3 beta D Glucan [o] + H+ [cytosol] + UDP [cytosol]
   Genes: YALI0C01411g or YALI0E21021g

2. (1-6)-beta-glucan synthase
   UDPglucose [cytosol] → H+ [cytosol] + UDP [cytosol] + 1 6 beta D Glucan [o]
   Genes: YALI0C14190g

3. alpha,alpha-trehalose-phosphate synthase (UDP-forming)
   UDPglucose + D-Glucose 6-phosphate → H+ + UDP + Alpha,alpha'-Trehalose 6-phosphate  (cytosol)
   Genes: YALI0D14476g and YALI0E14685g and YALI0E31086g

4. trehalose-phosphatase
   H2O + Alpha,alpha'-Trehalose 6-phosphate → Phosphate + Trehalose  (cytosol)
   Genes: YALI0D14476g

5. alpha,alpha-trehalase
   H2O + Trehalose → 2 D-Glucose  (cytosol)
   Genes: YALI0D15598g

6. exo-1,3-beta-glucan glucohydrase
   H2O + 1 3 beta D Glucan → D-Glucose  (extracellular space)
   Genes: YALI0F05390g or YALI0B03564g or YALI0A07142g or YALI0C12056g or YALI0B17996g or YALI0E34155g

7. glycogen (starch) synthase
   UDPglucose → H+ + UDP + Glycogen  (cytosol)
   Genes: (YALI0C21065g and YALI0F18502g) or (YALI0F08723g and YALI0F18502g)

8. glucan 1,4-alpha-glucosidase
   H2O + Glycogen → D-Glucose  (cytosol)
   Genes: YALI0A19074g

9. glycogen phosphorylase
   Phosphate + Glycogen → D-Glucose 1-phosphate  (cytosol)
   Genes: YALI0F04169g

10. cellobiose glucohydrolase
   H2O + Cellobiose → 2 D-Glucose  (cytosol)
   Genes: YALI0F01672g or YALI0D18381g or YALI0B14289g